One subsystem of Recon 2.2 (macsbio/efmviz), a genome-scale metabolic model of an organism or community that the file does not name: 2259 reactions and 242 genes (part 2 of 13).

170. Amino Acid-Polyamine-Organocation (APC) TCDB:2.A.3.8.1
   L-alanine [cytoplasm] + L-homoserine [extracellular space] → L-alanine [extracellular space] + L-homoserine [cytoplasm]
   Genes: HGNC:11063

171. Y+LAT2 Utilized transport
   L-alanine [extracellular space] + L-citrulline [cytoplasm] → L-alanine [cytoplasm] + L-citrulline [extracellular space]
   Genes: HGNC:11064

172. Amino Acid-Polyamine-Organocation (APC) TCDB:2.A.3.8.1
   L-alanine [cytoplasm] + L-isoleucine [extracellular space] → L-alanine [extracellular space] + L-isoleucine [cytoplasm]
   Genes: HGNC:11063

173. transport of L-Alanine into the intestinal cells by ATB0 transporter
   L-alanine [extracellular space] → L-alanine [cytoplasm]
   Genes: HGNC:11047
   Evidence: PMID 18195088
   Note: NOTES: ATB0 is both sodium and chloride coupled, with reaction stoichiometry 2Na+:1cl:1amino acid. The transporter is localted in the intestine, has a broad substrate specificity (both neutral and cationic amino acids), but is not involved in the transport of aspartate, glutamate and proline (PMID:18195088).

174. transport of Alanine by y+LAT1 or y+LAT2 with co-transporter of h in small intestine and kidney
   L-alanine [extracellular space] + L-argininium(1+) [cytoplasm] → L-alanine [cytoplasm] + L-argininium(1+) [extracellular space]
   Genes: (HGNC:11026 and HGNC:11064) or (HGNC:11026 and HGNC:11065)
   Evidence: PMID 11546643
   Note: NOTES: y+LAT1 and y+LAT2 transporters requires CD98 for sequesterization to the plasma membrane. Acts as an amino acid exchanger, with influx of neutral aminoa acids and efflux of cationic amino acid, requires Na+ for optimal activity. Can also operate with H+ in absence of Na+ (PMID: 11546643).

175. Arginine/Lysine exchanger (Arg in)
   L-argininium(1+) [extracellular space] + L-lysinium(1+) [cytoplasm] → L-argininium(1+) [cytoplasm] + L-lysinium(1+) [extracellular space]
   Genes: HGNC:11026 and HGNC:11064
   Evidence: PMID 14770310
   Note: NOTES: SAB  see PMID 14770310

176. Y+LAT2 Utilized transport
   L-argininium(1+) [cytoplasm] + glycine [extracellular space] → L-argininium(1+) [extracellular space] + glycine [cytoplasm]
   Genes: HGNC:11064

177. L-arginine transport in via sodium symport
   L-argininium(1+) [extracellular space] → L-argininium(1+) [cytoplasm]
   Genes: HGNC:11047

178. Y+LAT2 Utilized transport
   L-argininium(1+) [cytoplasm] + L-glutamine [extracellular space] → L-argininium(1+) [extracellular space] + L-glutamine [cytoplasm]
   Genes: HGNC:11064

179. L-arginine transport via diffusion (extracellular to cytosol)
   L-argininium(1+) [extracellular space] → L-argininium(1+) [cytoplasm]
   Genes: HGNC:11057 or HGNC:11060 or HGNC:11061 or HGNC:14679

180. Y+LAT2 Utilized transport
   L-argininium(1+) [cytoplasm] + L-serine [extracellular space] → L-argininium(1+) [extracellular space] + L-serine [cytoplasm]
   Genes: HGNC:11064

181. Y+LAT2 Utilized transport
   L-argininium(1+) [extracellular space] + ornithine [cytoplasm] → L-argininium(1+) [cytoplasm] + ornithine [extracellular space]
   Genes: HGNC:11064

182. Y+LAT2 Utilized transport
   L-argininium(1+) [cytoplasm] + L-methionine [extracellular space] → L-argininium(1+) [extracellular space] + L-methionine [cytoplasm]
   Genes: HGNC:11064

183. Y+LAT2 Utilized transport
   L-argininium(1+) [extracellular space] + L-histidine [cytoplasm] → L-argininium(1+) [cytoplasm] + L-histidine [extracellular space]
   Genes: HGNC:11064

184. Y+LAT2 Utilized transport
   L-argininium(1+) [cytoplasm] + L-tryptophan [extracellular space] → L-argininium(1+) [extracellular space] + L-tryptophan [cytoplasm]
   Genes: HGNC:11064

185. Y+LAT2 Utilized transport
   L-argininium(1+) [extracellular space] + L-citrulline [cytoplasm] → L-argininium(1+) [cytoplasm] + L-citrulline [extracellular space]
   Genes: HGNC:11064

186. Y+LAT2 Utilized transport
   L-argininium(1+) [cytoplasm] + L-phenylalanine [extracellular space] → L-argininium(1+) [extracellular space] + L-phenylalanine [cytoplasm]
   Genes: HGNC:11064

187. Amino Acid-Polyamine-Organocation (APC) TCDB:2.A.3.8.15
   L-argininium(1+) [extracellular space] + glycine [cytoplasm] → L-argininium(1+) [cytoplasm] + glycine [extracellular space]
   Genes: HGNC:11067

188. Y+LAT2 Utilized transport
   L-argininium(1+) [cytoplasm] + L-tyrosine [extracellular space] → L-argininium(1+) [extracellular space] + L-tyrosine [cytoplasm]
   Genes: HGNC:11064

189. Amino Acid-Polyamine-Organocation (APC) TCDB:2.A.3.8.15
   L-argininium(1+) [extracellular space] + L-glutamine [cytoplasm] → L-argininium(1+) [cytoplasm] + L-glutamine [extracellular space]
   Genes: HGNC:11067

190. Y+LAT2 Utilized transport
   L-argininium(1+) [cytoplasm] + L-cysteine [extracellular space] → L-argininium(1+) [extracellular space] + L-cysteine [cytoplasm]
   Genes: HGNC:11064

191. Amino Acid-Polyamine-Organocation (APC) TCDB:2.A.3.8.15
   L-argininium(1+) [extracellular space] + L-serine [cytoplasm] → L-argininium(1+) [cytoplasm] + L-serine [extracellular space]
   Genes: HGNC:11067

192. Y+LAT2 Utilized transport
   L-argininium(1+) [cytoplasm] + L-leucine [extracellular space] → L-argininium(1+) [extracellular space] + L-leucine [cytoplasm]
   Genes: HGNC:11064

193. Amino Acid-Polyamine-Organocation (APC) TCDB:2.A.3.8.15
   L-argininium(1+) [extracellular space] + L-methionine [cytoplasm] → L-argininium(1+) [cytoplasm] + L-methionine [extracellular space]
   Genes: HGNC:11067

194. Y+LAT2 Utilized transport
   L-argininium(1+) [cytoplasm] + L-proline [extracellular space] → L-argininium(1+) [extracellular space] + L-proline [cytoplasm]
   Genes: HGNC:11064

195. Amino Acid-Polyamine-Organocation (APC) TCDB:2.A.3.8.15
   L-argininium(1+) [extracellular space] + L-tryptophan [cytoplasm] → L-argininium(1+) [cytoplasm] + L-tryptophan [extracellular space]
   Genes: HGNC:11067

196. Y+LAT2 Utilized transport
   L-argininium(1+) [cytoplasm] + L-asparagine [extracellular space] → L-argininium(1+) [extracellular space] + L-asparagine [cytoplasm]
   Genes: HGNC:11064

197. Amino Acid-Polyamine-Organocation (APC) TCDB:2.A.3.8.15
   L-argininium(1+) [extracellular space] + L-phenylalanine [cytoplasm] → L-argininium(1+) [cytoplasm] + L-phenylalanine [extracellular space]
   Genes: HGNC:11067

198. Y+LAT2 Utilized transport
   L-argininium(1+) [cytoplasm] + L-valine [extracellular space] → L-argininium(1+) [extracellular space] + L-valine [cytoplasm]
   Genes: HGNC:11064

199. Amino Acid-Polyamine-Organocation (APC) TCDB:2.A.3.8.15
   L-argininium(1+) [extracellular space] + L-tyrosine [cytoplasm] → L-argininium(1+) [cytoplasm] + L-tyrosine [extracellular space]
   Genes: HGNC:11067

200. Y+LAT2 Utilized transport
   L-argininium(1+) [cytoplasm] + L-threonine [extracellular space] → L-argininium(1+) [extracellular space] + L-threonine [cytoplasm]
   Genes: HGNC:11064

201. Amino Acid-Polyamine-Organocation (APC) TCDB:2.A.3.8.15
   L-argininium(1+) [extracellular space] + L-cysteine [cytoplasm] → L-argininium(1+) [cytoplasm] + L-cysteine [extracellular space]
   Genes: HGNC:11067

202. Y+LAT2 Utilized transport
   L-argininium(1+) [cytoplasm] + L-homoserine [extracellular space] → L-argininium(1+) [extracellular space] + L-homoserine [cytoplasm]
   Genes: HGNC:11064

203. Amino Acid-Polyamine-Organocation (APC) TCDB:2.A.3.8.15
   L-argininium(1+) [extracellular space] + L-leucine [cytoplasm] → L-argininium(1+) [cytoplasm] + L-leucine [extracellular space]
   Genes: HGNC:11067

204. Y+LAT2 Utilized transport
   L-argininium(1+) [cytoplasm] + L-isoleucine [extracellular space] → L-argininium(1+) [extracellular space] + L-isoleucine [cytoplasm]
   Genes: HGNC:11064

205. Amino Acid-Polyamine-Organocation (APC) TCDB:2.A.3.8.15
   L-argininium(1+) [extracellular space] + L-proline [cytoplasm] → L-argininium(1+) [cytoplasm] + L-proline [extracellular space]
   Genes: HGNC:11067

206. transport of Glutamine by y+LAT1 or y+LAT2 with co-transporter of h in small intestine and kidney
   L-argininium(1+) [cytoplasm] + L-glutamine [extracellular space] → L-argininium(1+) [extracellular space] + L-glutamine [cytoplasm]
   Genes: (HGNC:11026 and HGNC:11064) or (HGNC:11026 and HGNC:11065)
   Evidence: PMID 11546643
   Note: NOTES: y+LAT1 and y+LAT2 transporters requires CD98 for sequesterization to the plasma membrane. Acts as an amino acid exchanger, with influx of neutral aminoa acids and efflux of cationic amino acid, requires Na+ for optimal activity. Can also operate with H+ in absence of Na+ (PMID: 11546643).

207. Amino Acid-Polyamine-Organocation (APC) TCDB:2.A.3.8.15
   L-argininium(1+) [extracellular space] + L-asparagine [cytoplasm] → L-argininium(1+) [cytoplasm] + L-asparagine [extracellular space]
   Genes: HGNC:11067

208. Transport of L-Histidine by y+LAT1 or y+LAT2 transporters in small intestine and kidney
   L-argininium(1+) [cytoplasm] + L-histidine [extracellular space] → L-argininium(1+) [extracellular space] + L-histidine [cytoplasm]
   Genes: (HGNC:11026 and HGNC:11064) or (HGNC:11026 and HGNC:11065)
   Evidence: PMID 11546643
   Note: NOTES: y+LAT1 and y+LAT2 transporters requires CD98 for sequesterization to the plasma membrane. Acts as an amino acid exchanger, with influx of neutral aminoa acids and efflux of cationic amino acid, requires Na+ for optimal activity. Can also operate with H+ in absence of Na+ (PMID: 11546643).

209. Amino Acid-Polyamine-Organocation (APC) TCDB:2.A.3.8.15
   L-argininium(1+) [extracellular space] + L-valine [cytoplasm] → L-argininium(1+) [cytoplasm] + L-valine [extracellular space]
   Genes: HGNC:11067

210. Transport of Histidine by y+LAT1 or y+LAT2 with co-transporter of h in small intestine and kidney
   L-argininium(1+) [cytoplasm] + L-histidine [extracellular space] → L-argininium(1+) [extracellular space] + L-histidine [cytoplasm]
   Genes: (HGNC:11026 and HGNC:11064) or (HGNC:11026 and HGNC:11065)
   Evidence: PMID 11546643
   Note: NOTES: y+LAT1 and y+LAT2 transporters requires CD98 for sequesterization to the plasma membrane. Acts as an amino acid exchanger, with influx of neutral aminoa acids and efflux of cationic amino acid, requires Na+ for optimal activity. Can also operate with H+ in absence of Na+ (PMID: 11546643).

211. Amino Acid-Polyamine-Organocation (APC) TCDB:2.A.3.8.15
   L-argininium(1+) [extracellular space] + L-threonine [cytoplasm] → L-argininium(1+) [cytoplasm] + L-threonine [extracellular space]
   Genes: HGNC:11067

212. transport of Leucine by y+LAT1 or y+LAT2 with co-transporter of h in small intestine and kidney
   L-argininium(1+) [cytoplasm] + L-leucine [extracellular space] → L-argininium(1+) [extracellular space] + L-leucine [cytoplasm]
   Genes: (HGNC:11026 and HGNC:11064) or (HGNC:11026 and HGNC:11065)
   Evidence: PMID 11546643
   Note: NOTES: y+LAT1 and y+LAT2 transporters requires CD98 for sequesterization to the plasma membrane. Acts as an amino acid exchanger, with influx of neutral aminoa acids and efflux of cationic amino acid, requires Na+ for optimal activity. Can also operate with H+ in absence of Na+ (PMID: 11546643).

213. Amino Acid-Polyamine-Organocation (APC) TCDB:2.A.3.8.15
   L-argininium(1+) [extracellular space] + L-homoserine [cytoplasm] → L-argininium(1+) [cytoplasm] + L-homoserine [extracellular space]
   Genes: HGNC:11067

214. transport of Methionine by y+LAT1 or y+LAT2 with co-transporter of h in small intestine and kidney
   L-argininium(1+) [cytoplasm] + L-methionine [extracellular space] → L-argininium(1+) [extracellular space] + L-methionine [cytoplasm]
   Genes: (HGNC:11026 and HGNC:11064) or (HGNC:11026 and HGNC:11065)
   Evidence: PMID 11546643
   Note: NOTES: y+LAT1 and y+LAT2 transporters requires CD98 for sequesterization to the plasma membrane. Acts as an amino acid exchanger, with influx of neutral aminoa acids and efflux of cationic amino acid, requires Na+ for optimal activity. Can also operate with H+ in absence of Na+ (PMID: 11546643).

215. Amino Acid-Polyamine-Organocation (APC) TCDB:2.A.3.8.15
   L-argininium(1+) [extracellular space] + L-isoleucine [cytoplasm] → L-argininium(1+) [cytoplasm] + L-isoleucine [extracellular space]
   Genes: HGNC:11067

216. transport of Phenylalanine by y+LAT1 or y+LAT2 with co-transporter of h in small intestine and kidney
   L-argininium(1+) [cytoplasm] + L-phenylalanine [extracellular space] → L-argininium(1+) [extracellular space] + L-phenylalanine [cytoplasm]
   Genes: (HGNC:11026 and HGNC:11064) or (HGNC:11026 and HGNC:11065)
   Evidence: PMID 11546643
   Note: NOTES: y+LAT1 and y+LAT2 transporters requires CD98 for sequesterization to the plasma membrane. Acts as an amino acid exchanger, with influx of neutral aminoa acids and efflux of cationic amino acid, requires Na+ for optimal activity. Can also operate with H+ in absence of Na+ (PMID: 11546643).

217. transport of L-Arginine into the intestinal cells by ATB0 transporter
   L-argininium(1+) [extracellular space] → L-argininium(1+) [cytoplasm]
   Genes: HGNC:11047
   Evidence: PMID 18195088
   Note: NOTES: ATB0 is both sodium and chloride coupled, with reaction stoichiometry 2Na+:1cl:1amino acid. The transporter is localted in the intestine, has a broad substrate specificity (both neutral and cationic amino acids), but is not involved in the transport of aspartate, glutamate and proline (PMID:18195088).

218. Y+LAT2 Utilized transport
   L-argininium(1+) [cytoplasm] + ornithine [extracellular space] → L-argininium(1+) [extracellular space] + ornithine [cytoplasm]
   Genes: HGNC:11064

219. Y+LAT2 Utilized transport
   L-lysinium(1+) [extracellular space] + ornithine [cytoplasm] → L-lysinium(1+) [cytoplasm] + ornithine [extracellular space]
   Genes: HGNC:11064

220. Serine/Lysine Na-dependent exchange (Ser in)
   L-lysinium(1+) [cytoplasm] + L-serine [extracellular space] → L-lysinium(1+) [extracellular space] + L-serine [cytoplasm]
   Genes: HGNC:11025 and HGNC:11065
   Evidence: PMID 14770310
   Note: NOTES: SAB  see PMID 14770310

221. L-lysine transport in via sodium symport
   L-lysinium(1+) [extracellular space] → L-lysinium(1+) [cytoplasm]
   Genes: HGNC:10969 or HGNC:11047

222. Y+LAT2 Utilized transport
   glycine [extracellular space] + L-lysinium(1+) [cytoplasm] → glycine [cytoplasm] + L-lysinium(1+) [extracellular space]
   Genes: HGNC:11064

223. Glycine secretion via secretory vesicle (ATP driven)
   glycine [cytoplasm] → glycine [extracellular space]
   Genes: HGNC:11018
   Note: NOTES: SAB This reaction represents the ATP driven secretion of glu from the cell.  It leaves out the vesicle because a compartment is not available for that. ATP demand is not known for sure stoichiometrically, but 1:1 H coupling ratio is assumed, which could translate to 3 gly/ATP.

224. L-cysteine/glycine reversible exchanger
   L-cysteine [cytoplasm] + glycine [extracellular space] → L-cysteine [extracellular space] + glycine [cytoplasm]
   Genes: (HGNC:11026 and HGNC:11058) or (HGNC:11026 and HGNC:11066)
   Note: NOTES: Merged CYSGLYexR and CYSGLYex - (May 2011) IT

225. L-cysteine/L-asparagine Na-dependent exchange (Cys-L in)
   L-asparagine [cytoplasm] + L-cysteine [extracellular space] → L-asparagine [extracellular space] + L-cysteine [cytoplasm]
   Genes: HGNC:10943
   Evidence: PMID 14530974
   Note: NOTES: SAB  see Kanai and Hediger 2004 (2003), PMID 14530974

226. L-cysteine/L-asparagine Na-dependent exchange (Asn-L in)
   L-asparagine [extracellular space] + L-cysteine [cytoplasm] → L-asparagine [cytoplasm] + L-cysteine [extracellular space]
   Genes: HGNC:10943
   Evidence: PMID 14530974
   Note: NOTES: SAB  see Kanai and Hediger 2004 (2003), PMID 14530974

227. L-glutamine/L-asparagine Na-dependent exchange (Gln-L in)
   L-asparagine [cytoplasm] + L-glutamine [extracellular space] → L-asparagine [extracellular space] + L-glutamine [cytoplasm]
   Genes: HGNC:10943
   Evidence: PMID 14530974
   Note: NOTES: SAB  see Kanai and Hediger 2004 (2003), PMID 14530974

228. L-glutamine/L-asparagine Na-dependent exchange (Asn-L in)
   L-asparagine [extracellular space] + L-glutamine [cytoplasm] → L-asparagine [cytoplasm] + L-glutamine [extracellular space]
   Genes: HGNC:10943
   Evidence: PMID 14530974
   Note: NOTES: SAB  see Kanai and Hediger 2004 (2003), PMID 14530974

229. L-serine/L-asparagine Na-dependent exchange (Ser-L in)
   L-asparagine [cytoplasm] + L-serine [extracellular space] → L-asparagine [extracellular space] + L-serine [cytoplasm]
   Genes: HGNC:10943
   Evidence: PMID 14530974
   Note: NOTES: SAB  see Kanai and Hediger 2004 (2003), PMID 14530974

230. L-serine/L-asparagine Na-dependent exchange (Asn-L in)
   L-asparagine [extracellular space] + L-serine [cytoplasm] → L-asparagine [cytoplasm] + L-serine [extracellular space]
   Genes: HGNC:10943
   Evidence: PMID 14530974
   Note: NOTES: SAB  see Kanai and Hediger 2004 (2003), PMID 14530974

231. L-threonine/L-asparagine Na-dependent exchange (Thr-L in)
   L-asparagine [cytoplasm] + L-threonine [extracellular space] → L-asparagine [extracellular space] + L-threonine [cytoplasm]
   Genes: HGNC:10943
   Evidence: PMID 14530974
   Note: NOTES: SAB  see Kanai and Hediger 2004 (2003), PMID 14530974

232. L-asparagine transport in via sodium symport
   L-asparagine [extracellular space] → L-asparagine [cytoplasm]
   Genes: HGNC:11047 or HGNC:13447 or HGNC:13448 or (HGNC:13557 and HGNC:27960) or HGNC:14679 or (HGNC:27960 and HGNC:29437)

233. Amino Acid-Polyamine-Organocation (APC) TCDB:2.A.3.8.1
   L-asparagine [cytoplasm] + glycine [extracellular space] → L-asparagine [extracellular space] + glycine [cytoplasm]
   Genes: HGNC:11063

234. L-threonine/L-asparagine Na-dependent exchange (Asn-L in)
   L-asparagine [extracellular space] + L-threonine [cytoplasm] → L-asparagine [cytoplasm] + L-threonine [extracellular space]
   Genes: HGNC:10943
   Evidence: PMID 14530974
   Note: NOTES: SAB  see Kanai and Hediger 2004 (2003), PMID 14530974

235. Amino Acid-Polyamine-Organocation (APC) TCDB:2.A.3.8.1
   L-asparagine [cytoplasm] + L-glutamine [extracellular space] → L-asparagine [extracellular space] + L-glutamine [cytoplasm]
   Genes: HGNC:11063

236. Asparagine transport (Na, H coupled)
   L-asparagine [extracellular space] → L-asparagine [cytoplasm]
   Genes: HGNC:18044 or HGNC:18070
   Evidence: PMID 10823827
   Note: NOTES: SAB based om PMID 10823827

237. Amino Acid-Polyamine-Organocation (APC) TCDB:2.A.3.8.1
   L-asparagine [cytoplasm] + L-serine [extracellular space] → L-asparagine [extracellular space] + L-serine [cytoplasm]
   Genes: HGNC:11063

238. Amino Acid-Polyamine-Organocation (APC) TCDB:2.A.3.8.1
   L-asparagine [extracellular space] + L-valine [cytoplasm] → L-asparagine [cytoplasm] + L-valine [extracellular space]
   Genes: HGNC:11063

239. Amino Acid-Polyamine-Organocation (APC) TCDB:2.A.3.8.1
   L-asparagine [cytoplasm] + L-methionine [extracellular space] → L-asparagine [extracellular space] + L-methionine [cytoplasm]
   Genes: HGNC:11063

240. Amino Acid-Polyamine-Organocation (APC) TCDB:2.A.3.8.1
   L-asparagine [extracellular space] + L-threonine [cytoplasm] → L-asparagine [cytoplasm] + L-threonine [extracellular space]
   Genes: HGNC:11063

241. Amino Acid-Polyamine-Organocation (APC) TCDB:2.A.3.8.1
   L-asparagine [cytoplasm] + L-tryptophan [extracellular space] → L-asparagine [extracellular space] + L-tryptophan [cytoplasm]
   Genes: HGNC:11063 and HGNC:11026

242. Amino Acid-Polyamine-Organocation (APC) TCDB:2.A.3.8.1
   L-asparagine [extracellular space] + L-homoserine [cytoplasm] → L-asparagine [cytoplasm] + L-homoserine [extracellular space]
   Genes: HGNC:11063

243. Amino Acid-Polyamine-Organocation (APC) TCDB:2.A.3.8.1
   L-asparagine [cytoplasm] + L-tyrosine [extracellular space] → L-asparagine [extracellular space] + L-tyrosine [cytoplasm]
   Genes: HGNC:11063

244. Amino Acid-Polyamine-Organocation (APC) TCDB:2.A.3.8.1
   L-asparagine [extracellular space] + L-isoleucine [cytoplasm] → L-asparagine [cytoplasm] + L-isoleucine [extracellular space]
   Genes: HGNC:11063

245. Amino Acid-Polyamine-Organocation (APC) TCDB:2.A.3.8.1
   L-asparagine [cytoplasm] + L-cysteine [extracellular space] → L-asparagine [extracellular space] + L-cysteine [cytoplasm]
   Genes: HGNC:11063

246. Y+LAT2 Utilized transport
   L-asparagine [extracellular space] + glycine [cytoplasm] → L-asparagine [cytoplasm] + glycine [extracellular space]
   Genes: HGNC:11064

247. Amino Acid-Polyamine-Organocation (APC) TCDB:2.A.3.8.1
   L-asparagine [cytoplasm] + L-leucine [extracellular space] → L-asparagine [extracellular space] + L-leucine [cytoplasm]
   Genes: HGNC:11063

248. Y+LAT2 Utilized transport
   L-asparagine [extracellular space] + L-methionine [cytoplasm] → L-asparagine [cytoplasm] + L-methionine [extracellular space]
   Genes: HGNC:11064

249. Amino Acid-Polyamine-Organocation (APC) TCDB:2.A.3.8.1
   L-asparagine [cytoplasm] + L-proline [extracellular space] → L-asparagine [extracellular space] + L-proline [cytoplasm]
   Genes: HGNC:11063

250. Y+LAT2 Utilized transport
   L-asparagine [extracellular space] + L-tryptophan [cytoplasm] → L-asparagine [cytoplasm] + L-tryptophan [extracellular space]
   Genes: HGNC:11064

251. Y+LAT2 Utilized transport
   L-asparagine [cytoplasm] + glycine [extracellular space] → L-asparagine [extracellular space] + glycine [cytoplasm]
   Genes: HGNC:11064

252. Y+LAT2 Utilized transport
   L-asparagine [extracellular space] + L-phenylalanine [cytoplasm] → L-asparagine [cytoplasm] + L-phenylalanine [extracellular space]
   Genes: HGNC:11064

253. Y+LAT2 Utilized transport
   L-asparagine [cytoplasm] + L-methionine [extracellular space] → L-asparagine [extracellular space] + L-methionine [cytoplasm]
   Genes: HGNC:11064

254. Y+LAT2 Utilized transport
   L-asparagine [extracellular space] + L-tyrosine [cytoplasm] → L-asparagine [cytoplasm] + L-tyrosine [extracellular space]
   Genes: HGNC:11064

255. Y+LAT2 Utilized transport
   L-asparagine [cytoplasm] + L-tryptophan [extracellular space] → L-asparagine [extracellular space] + L-tryptophan [cytoplasm]
   Genes: HGNC:11064

256. Y+LAT2 Utilized transport
   L-asparagine [extracellular space] + L-leucine [cytoplasm] → L-asparagine [cytoplasm] + L-leucine [extracellular space]
   Genes: HGNC:11064

257. Y+LAT2 Utilized transport
   L-asparagine [cytoplasm] + L-phenylalanine [extracellular space] → L-asparagine [extracellular space] + L-phenylalanine [cytoplasm]
   Genes: HGNC:11064

258. Y+LAT2 Utilized transport
   L-asparagine [extracellular space] + L-proline [cytoplasm] → L-asparagine [cytoplasm] + L-proline [extracellular space]
   Genes: HGNC:11064

259. Y+LAT2 Utilized transport
   L-asparagine [cytoplasm] + L-tyrosine [extracellular space] → L-asparagine [extracellular space] + L-tyrosine [cytoplasm]
   Genes: HGNC:11064

260. Y+LAT2 Utilized transport
   L-asparagine [extracellular space] + L-valine [cytoplasm] → L-asparagine [cytoplasm] + L-valine [extracellular space]
   Genes: HGNC:11064

261. Y+LAT2 Utilized transport
   L-asparagine [cytoplasm] + L-leucine [extracellular space] → L-asparagine [extracellular space] + L-leucine [cytoplasm]
   Genes: HGNC:11064

262. Y+LAT2 Utilized transport
   L-asparagine [extracellular space] + L-homoserine [cytoplasm] → L-asparagine [cytoplasm] + L-homoserine [extracellular space]
   Genes: HGNC:11064

263. Y+LAT2 Utilized transport
   L-asparagine [cytoplasm] + L-proline [extracellular space] → L-asparagine [extracellular space] + L-proline [cytoplasm]
   Genes: HGNC:11064

264. Y+LAT2 Utilized transport
   L-asparagine [extracellular space] + L-isoleucine [cytoplasm] → L-asparagine [cytoplasm] + L-isoleucine [extracellular space]
   Genes: HGNC:11064

265. Y+LAT2 Utilized transport
   L-asparagine [cytoplasm] + L-valine [extracellular space] → L-asparagine [extracellular space] + L-valine [cytoplasm]
   Genes: HGNC:11064

266. Y+LAT2 Utilized transport
   L-asparagine [extracellular space] + L-lysinium(1+) [cytoplasm] → L-asparagine [cytoplasm] + L-lysinium(1+) [extracellular space]
   Genes: HGNC:11064

267. Y+LAT2 Utilized transport
   L-asparagine [cytoplasm] + L-homoserine [extracellular space] → L-asparagine [extracellular space] + L-homoserine [cytoplasm]
   Genes: HGNC:11064

268. Y+LAT2 Utilized transport
   L-asparagine [extracellular space] + ornithine [cytoplasm] → L-asparagine [cytoplasm] + ornithine [extracellular space]
   Genes: HGNC:11064

269. Y+LAT2 Utilized transport
   L-asparagine [cytoplasm] + L-isoleucine [extracellular space] → L-asparagine [extracellular space] + L-isoleucine [cytoplasm]
   Genes: HGNC:11064

270. Y+LAT2 Utilized transport
   L-asparagine [extracellular space] + L-histidine [cytoplasm] → L-asparagine [cytoplasm] + L-histidine [extracellular space]
   Genes: HGNC:11064

271. Amino Acid-Polyamine-Organocation (APC) TCDB:2.A.3.8.15
   L-asparagine [cytoplasm] + L-lysinium(1+) [extracellular space] → L-asparagine [extracellular space] + L-lysinium(1+) [cytoplasm]
   Genes: HGNC:11067

272. Y+LAT2 Utilized transport
   L-asparagine [extracellular space] + L-citrulline [cytoplasm] → L-asparagine [cytoplasm] + L-citrulline [extracellular space]
   Genes: HGNC:11064

273. Amino Acid-Polyamine-Organocation (APC) TCDB:2.A.3.8.15
   L-asparagine [cytoplasm] + ornithine [extracellular space] → L-asparagine [extracellular space] + ornithine [cytoplasm]
   Genes: HGNC:11067

274. Major Facilitator(MFS) TCDB:2.A.1.44.1
   L-asparagine [extracellular space] → L-asparagine [cytoplasm]
   Genes: HGNC:9225

275. Amino Acid-Polyamine-Organocation (APC) TCDB:2.A.3.8.15
   L-asparagine [cytoplasm] + L-histidine [extracellular space] → L-asparagine [extracellular space] + L-histidine [cytoplasm]
   Genes: HGNC:11067

276. transport of L-Asparagine into the intestinal cells by ATB0 transporter
   L-asparagine [extracellular space] → L-asparagine [cytoplasm]
   Genes: HGNC:11047
   Evidence: PMID 18195088
   Note: NOTES: ATB0 is both sodium and chloride coupled, with reaction stoichiometry 2Na+:1cl:1amino acid. The transporter is localted in the intestine, has a broad substrate specificity (both neutral and cationic amino acids), but is not involved in the transport of aspartate, glutamate and proline (PMID:18195088).

277. Amino Acid-Polyamine-Organocation (APC) TCDB:2.A.3.8.15
   L-asparagine [cytoplasm] + L-citrulline [extracellular space] → L-asparagine [extracellular space] + L-citrulline [cytoplasm]
   Genes: HGNC:11067

278. transport of L-Asparagine into the cell and efflux of L-Phenylalanine out of the cell by LAT2 on the basolateral surfaces of kidney and intestine.
   L-asparagine [extracellular space] + L-phenylalanine [cytoplasm] → L-asparagine [cytoplasm] + L-phenylalanine [extracellular space]
   Genes: HGNC:11066 and HGNC:11026
   Note: NOTES: higer affinity for small neutral amino acids that LAT1, functions as exchanger (antiport system), at the basolateral surface of memebranes in transporting epithelia. Localized in the proximal tubule of kidney, small intestine. Lesser expression in ivary, placenta and brain. Heterodimerization with CD-98 for traficking of the complex to the mebrane. (Pflugers Arch-Eur J Physiol (2000) 440:503-512 DOI 10.1007/s00420000274).

279. Asparagine transport (Na, H coupled)
   L-asparagine [cytoplasm] → L-asparagine [extracellular space]
   Genes: HGNC:18044 or HGNC:18070
   Evidence: PMID 10823827
   Note: NOTES: SAB based om PMID 10823827

280. Amino Acid-Polyamine-Organocation (APC) TCDB:2.A.3.8.1
   L-asparagine [extracellular space] + glycine [cytoplasm] → L-asparagine [cytoplasm] + glycine [extracellular space]
   Genes: HGNC:11063

281. Amino Acid-Polyamine-Organocation (APC) TCDB:2.A.3.8.1
   L-asparagine [cytoplasm] + L-valine [extracellular space] → L-asparagine [extracellular space] + L-valine [cytoplasm]
   Genes: HGNC:11063

282. Amino Acid-Polyamine-Organocation (APC) TCDB:2.A.3.8.1
   L-asparagine [extracellular space] + L-glutamine [cytoplasm] → L-asparagine [cytoplasm] + L-glutamine [extracellular space]
   Genes: HGNC:11063

283. Amino Acid-Polyamine-Organocation (APC) TCDB:2.A.3.8.1
   L-asparagine [cytoplasm] + L-threonine [extracellular space] → L-asparagine [extracellular space] + L-threonine [cytoplasm]
   Genes: HGNC:11063

284. Amino Acid-Polyamine-Organocation (APC) TCDB:2.A.3.8.1
   L-asparagine [extracellular space] + L-serine [cytoplasm] → L-asparagine [cytoplasm] + L-serine [extracellular space]
   Genes: HGNC:11063

285. Amino Acid-Polyamine-Organocation (APC) TCDB:2.A.3.8.1
   L-asparagine [cytoplasm] + L-homoserine [extracellular space] → L-asparagine [extracellular space] + L-homoserine [cytoplasm]
   Genes: HGNC:11063

286. Amino Acid-Polyamine-Organocation (APC) TCDB:2.A.3.8.1
   L-asparagine [extracellular space] + L-methionine [cytoplasm] → L-asparagine [cytoplasm] + L-methionine [extracellular space]
   Genes: HGNC:11063

287. Amino Acid-Polyamine-Organocation (APC) TCDB:2.A.3.8.1
   L-asparagine [cytoplasm] + L-isoleucine [extracellular space] → L-asparagine [extracellular space] + L-isoleucine [cytoplasm]
   Genes: HGNC:11063

288. Amino Acid-Polyamine-Organocation (APC) TCDB:2.A.3.8.1
   L-asparagine [extracellular space] + L-tryptophan [cytoplasm] → L-asparagine [cytoplasm] + L-tryptophan [extracellular space]
   Genes: HGNC:11063 and HGNC:11026

289. Major Facilitator(MFS) TCDB:2.A.1.44.1
   L-asparagine [cytoplasm] → L-asparagine [extracellular space]
   Genes: HGNC:9225

290. Amino Acid-Polyamine-Organocation (APC) TCDB:2.A.3.8.1
   L-asparagine [extracellular space] + L-tyrosine [cytoplasm] → L-asparagine [cytoplasm] + L-tyrosine [extracellular space]
   Genes: HGNC:11063

291. L-tyrosine transport
   L-tyrosine [extracellular space] → L-tyrosine [cytoplasm]
   Genes: HGNC:17027

292. Amino Acid-Polyamine-Organocation (APC) TCDB:2.A.3.8.1
   glycine [extracellular space] + L-tyrosine [cytoplasm] → glycine [cytoplasm] + L-tyrosine [extracellular space]
   Genes: HGNC:11063

293. D-Serine/Glycine reversible exchange
   glycine [cytoplasm] + D-serine [extracellular space] → glycine [extracellular space] + D-serine [cytoplasm]
   Genes: HGNC:11026 and HGNC:11058

294. glycine reversible transport via proton symport
   glycine [extracellular space] → glycine [cytoplasm]
   Genes: HGNC:18761 or HGNC:18762
   Note: NOTES: GLYt2r rxn in recon 1 needs to be modified for GPR. proton coupled symport transport. PAT2 expressed in kidney, muscles, heart, transports glycine, alanine, proline.

295. L-Serine/Glycine reversible exchange
   glycine [cytoplasm] + L-serine [extracellular space] → glycine [extracellular space] + L-serine [cytoplasm]
   Genes: HGNC:11026 and HGNC:11058

296. glycine transport via sodium symport
   glycine [extracellular space] → glycine [cytoplasm]
   Genes: HGNC:11047 or HGNC:13447 or HGNC:13448 or (HGNC:13557 and HGNC:27960) or HGNC:14679 or (HGNC:27960 and HGNC:29437)
   Note: NOTES: SAB irreversible

297. L-threonine/glycine reversible exchange
   glycine [cytoplasm] + L-threonine [extracellular space] → glycine [extracellular space] + L-threonine [cytoplasm]
   Genes: HGNC:11026 and HGNC:11058

298. glycine reversible transport via sodium and chloride symport (2:1:1)
   glycine [extracellular space] → glycine [cytoplasm]
   Genes: HGNC:11056

299. Y+LAT2 Utilized transport
   L-glutamine [extracellular space] + glycine [cytoplasm] → L-glutamine [cytoplasm] + glycine [extracellular space]
   Genes: HGNC:11064

300. L-cysteine/L-glutamine Na-dependent exchange (Cys-L in)
   L-cysteine [extracellular space] + L-glutamine [cytoplasm] → L-cysteine [cytoplasm] + L-glutamine [extracellular space]
   Genes: HGNC:10943
   Evidence: PMID 14530974
   Note: NOTES: SAB  see Kanai and Hediger 2004 (2003), PMID 14530974

301. L-cysteine/L-glutamine Na-dependent exchange (Gln-L in)
   L-cysteine [cytoplasm] + L-glutamine [extracellular space] → L-cysteine [extracellular space] + L-glutamine [cytoplasm]
   Genes: HGNC:10943
   Evidence: PMID 14530974
   Note: NOTES: SAB  see Kanai and Hediger 2004 (2003), PMID 14530974

302. L-cysteine/L-glutamine reversible exchanger
   L-cysteine [extracellular space] + L-glutamine [cytoplasm] → L-cysteine [cytoplasm] + L-glutamine [extracellular space]
   Genes: (HGNC:11026 and HGNC:11058) or (HGNC:11026 and HGNC:11063)

303. L-serine/L-cysteine Na-dependent exchange (Ser-L in)
   L-cysteine [cytoplasm] + L-serine [extracellular space] → L-cysteine [extracellular space] + L-serine [cytoplasm]
   Genes: HGNC:10942 or HGNC:10943
   Evidence: PMID 14530974
   Note: NOTES: SAB  see Kanai and Hediger 2004 (2003), PMID 14530974

304. L-serine/L-cysteine Na-dependent exchange (Cys-L in)
   L-cysteine [extracellular space] + L-serine [cytoplasm] → L-cysteine [cytoplasm] + L-serine [extracellular space]
   Genes: HGNC:10942 or HGNC:10943
   Evidence: PMID 14530974
   Note: NOTES: SAB  see Kanai and Hediger 2004 (2003), PMID 14530974

305. L-cysteine/L-threonine Na-dependent exchange (Thr-L in)
   L-cysteine [cytoplasm] + L-threonine [extracellular space] → L-cysteine [extracellular space] + L-threonine [cytoplasm]
   Genes: HGNC:10942 or HGNC:10943
   Evidence: PMID 14530974
   Note: NOTES: SAB  see Kanai and Hediger 2004 (2003), PMID 14530974

306. L-cysteine transport via diffusion (extracellular to cytosol)
   L-cysteine [extracellular space] → L-cysteine [cytoplasm]
   Genes: HGNC:23087

307. Amino Acid-Polyamine-Organocation (APC) TCDB:2.A.3.8.1
   L-cysteine [cytoplasm] + L-serine [extracellular space] → L-cysteine [extracellular space] + L-serine [cytoplasm]
   Genes: HGNC:11063

308. L-cysteine/L-threonine Na-dependent exchange (Cys-L in)
   L-cysteine [extracellular space] + L-threonine [cytoplasm] → L-cysteine [cytoplasm] + L-threonine [extracellular space]
   Genes: HGNC:10942 or HGNC:10943
   Evidence: PMID 14530974
   Note: NOTES: SAB  see Kanai and Hediger 2004 (2003), PMID 14530974

309. Amino Acid-Polyamine-Organocation (APC) TCDB:2.A.3.8.1
   L-cysteine [cytoplasm] + L-methionine [extracellular space] → L-cysteine [extracellular space] + L-methionine [cytoplasm]
   Genes: HGNC:11063

310. Amino Acid-Polyamine-Organocation (APC) TCDB:2.A.3.8.1
   L-cysteine [extracellular space] + L-leucine [cytoplasm] → L-cysteine [cytoplasm] + L-leucine [extracellular space]
   Genes: HGNC:11063

311. Amino Acid-Polyamine-Organocation (APC) TCDB:2.A.3.8.1
   L-cysteine [cytoplasm] + L-tryptophan [extracellular space] → L-cysteine [extracellular space] + L-tryptophan [cytoplasm]
   Genes: HGNC:11063

312. Amino Acid-Polyamine-Organocation (APC) TCDB:2.A.3.8.1
   L-cysteine [extracellular space] + L-proline [cytoplasm] → L-cysteine [cytoplasm] + L-proline [extracellular space]
   Genes: HGNC:11063

313. Amino Acid-Polyamine-Organocation (APC) TCDB:2.A.3.8.1
   L-cysteine [cytoplasm] + L-tyrosine [extracellular space] → L-cysteine [extracellular space] + L-tyrosine [cytoplasm]
   Genes: HGNC:11063

314. Amino Acid-Polyamine-Organocation (APC) TCDB:2.A.3.8.1
   L-cysteine [extracellular space] + L-valine [cytoplasm] → L-cysteine [cytoplasm] + L-valine [extracellular space]
   Genes: HGNC:11063

315. Y+LAT2 Utilized transport
   L-cysteine [cytoplasm] + glycine [extracellular space] → L-cysteine [extracellular space] + glycine [cytoplasm]
   Genes: HGNC:11064

316. Amino Acid-Polyamine-Organocation (APC) TCDB:2.A.3.8.1
   L-cysteine [extracellular space] + L-threonine [cytoplasm] → L-cysteine [cytoplasm] + L-threonine [extracellular space]
   Genes: HGNC:11063

317. Y+LAT2 Utilized transport
   L-cysteine [cytoplasm] + L-methionine [extracellular space] → L-cysteine [extracellular space] + L-methionine [cytoplasm]
   Genes: HGNC:11064

318. Amino Acid-Polyamine-Organocation (APC) TCDB:2.A.3.8.1
   L-cysteine [extracellular space] + L-homoserine [cytoplasm] → L-cysteine [cytoplasm] + L-homoserine [extracellular space]
   Genes: HGNC:11063

319. Y+LAT2 Utilized transport
   L-cysteine [cytoplasm] + L-tryptophan [extracellular space] → L-cysteine [extracellular space] + L-tryptophan [cytoplasm]
   Genes: HGNC:11064

320. Amino Acid-Polyamine-Organocation (APC) TCDB:2.A.3.8.1
   L-cysteine [extracellular space] + L-isoleucine [cytoplasm] → L-cysteine [cytoplasm] + L-isoleucine [extracellular space]
   Genes: HGNC:11063

321. Y+LAT2 Utilized transport
   L-cysteine [cytoplasm] + L-phenylalanine [extracellular space] → L-cysteine [extracellular space] + L-phenylalanine [cytoplasm]
   Genes: HGNC:11064

322. Y+LAT2 Utilized transport
   L-cysteine [extracellular space] + glycine [cytoplasm] → L-cysteine [cytoplasm] + glycine [extracellular space]
   Genes: HGNC:11064

323. Y+LAT2 Utilized transport
   L-cysteine [cytoplasm] + L-tyrosine [extracellular space] → L-cysteine [extracellular space] + L-tyrosine [cytoplasm]
   Genes: HGNC:11064

324. Y+LAT2 Utilized transport
   L-cysteine [extracellular space] + L-methionine [cytoplasm] → L-cysteine [cytoplasm] + L-methionine [extracellular space]
   Genes: HGNC:11064

325. Y+LAT2 Utilized transport
   L-cysteine [cytoplasm] + L-leucine [extracellular space] → L-cysteine [extracellular space] + L-leucine [cytoplasm]
   Genes: HGNC:11064

326. Y+LAT2 Utilized transport
   L-cysteine [extracellular space] + L-tryptophan [cytoplasm] → L-cysteine [cytoplasm] + L-tryptophan [extracellular space]
   Genes: HGNC:11064

327. Y+LAT2 Utilized transport
   L-cysteine [cytoplasm] + L-proline [extracellular space] → L-cysteine [extracellular space] + L-proline [cytoplasm]
   Genes: HGNC:11064

328. Y+LAT2 Utilized transport
   L-cysteine [extracellular space] + L-phenylalanine [cytoplasm] → L-cysteine [cytoplasm] + L-phenylalanine [extracellular space]
   Genes: HGNC:11064

Subsystem: Transport, extracellular